# Nicotinate and nicotinamide metabolism - Clostridium botulinum F Langeland
KEGG pathway cbf00760
Organism: Clostridium botulinum F Langeland (Prokaryotes > Bacteria > Clostridia > Clostridium)
Derived from the reference map by orthology, which does not show that the pathway is active here.
Class: Metabolism > Metabolism of cofactors and vitamins

[NAD biosynthesis, aspartate => quinolinate => NAD (module M00115, complete in this genome)]
1) L-Aspartate => Iminoaspartate. L-Aspartate + Oxygen <=> Iminoaspartate + Hydrogen peroxide (R00481, EC 1.4.3.16). Catalysed by L-aspartate oxidase: nadB (CLI_1532).
2) Iminoaspartate => Quinolinate. Quinolinate + 2 H2O + Orthophosphate <=> Iminoaspartate + Glycerone phosphate (R04292, EC 2.5.1.72). Catalysed by quinolinate synthase: nadA (CLI_1533).
3) Quinolinate => Nicotinate D-ribonucleotide. Nicotinate D-ribonucleotide + Diphosphate + CO2 <=> Quinolinate + 5-Phospho-alpha-D-ribose 1-diphosphate (R03348, EC 2.4.2.19). Catalysed by nicotinate-nucleotide pyrophosphorylase (carboxylating): nadC (CLI_1531).
4) Nicotinate D-ribonucleotide <=> Deamino-NAD+. ATP + Nicotinate D-ribonucleotide <=> Diphosphate + Deamino-NAD+ (R03005, EC 2.7.7.18). Catalysed by nicotinate-nucleotide adenylyltransferase: nadD (CLI_3038).
5) Deamino-NAD+ => NAD+. ATP + Deamino-NAD+ + L-Glutamine + H2O <=> AMP + Diphosphate + NAD+ + L-Glutamate (R00257, EC 6.3.5.1). Catalysed by NAD+ synthase (glutamine-hydrolysing): nadE (CLI_0616).

[Further reactions]
Nicotinate D-ribonucleotide <=> Nicotinate. Nicotinate D-ribonucleotide + Diphosphate + ADP + Orthophosphate <=> Nicotinate + 5-Phospho-alpha-D-ribose 1-diphosphate + ATP + H2O + H+ (R01724, EC 6.3.4.21). Catalysed by nicotinate phosphoribosyltransferase: pncB (CLI_1508).
Nicotinate D-ribonucleotide => Nicotinate D-ribonucleoside. Nicotinate D-ribonucleotide + H2O <=> Nicotinate D-ribonucleoside + Orthophosphate (R03346, EC 3.1.3.5). Catalysed by 5'/3'-nucleotidase: surE (CLI_0298).
Nicotinate D-ribonucleoside <=> Nicotinate. Nicotinate D-ribonucleoside + Orthophosphate <=> Nicotinate + alpha-D-Ribose 1-phosphate + H+ (R02295, EC 2.4.2.1). Catalysed by purine-nucleoside phosphorylase: punA (CLI_1866).
Deamino-NAD+ => Nicotinate D-ribonucleotide. Deamino-NAD+ + H2O <=> AMP + Nicotinate D-ribonucleotide (R03004, EC 3.6.1.22). Catalysed by NAD+ diphosphatase: CLI_0053.
Nicotinamide => Nicotinate. Nicotinamide + H2O <=> Nicotinate + Ammonia (R01268, EC 3.5.1.19). Catalysed by nicotinamidase/pyrazinamidase: CLI_1220.
NAD+ => Nicotinamide D-ribonucleotide. NAD+ + H2O <=> AMP + Nicotinamide D-ribonucleotide (R00103, EC 3.6.1.22). Catalysed by NAD+ diphosphatase: CLI_0053.
Nicotinamide D-ribonucleotide <=> NAD+. ATP + Nicotinamide D-ribonucleotide <=> Diphosphate + NAD+ (R00137, EC 2.7.7.18). Catalysed by nicotinate-nucleotide adenylyltransferase: nadD.
NAD+ => NADP+. ATP + NAD+ <=> ADP + NADP+ (R00104, EC 2.7.1.23). Catalysed by NAD+ kinase: ppnK (CLI_1943).
NAD+ => Nicotinamide. NAD+ + Histone N6-acetyl-L-lysine + H2O <=> Nicotinamide + Histone-L-lysine + O-Acetyl-ADP-ribose + H+ (R10633, EC 2.3.1.286). Catalysed by NAD-dependent protein deacetylase/lipoamidase: CLI_0103.
NAD+ => Nicotinamide. NAD+ + Protein N6-acetyl-L-lysine + H2O <=> Nicotinamide + Protein lysine + O-Acetyl-ADP-ribose + H+ (R10634, EC 2.3.1.286). Catalysed by NAD-dependent protein deacetylase/lipoamidase: CLI_0103.
Nicotinamide D-ribonucleotide => Nicotinamide-beta-riboside. Nicotinamide D-ribonucleotide + H2O <=> Nicotinamide-beta-riboside + Orthophosphate (R02323, EC 3.1.3.5). Catalysed by 5'/3'-nucleotidase: surE.
Nicotinamide-beta-riboside <=> Nicotinamide. Nicotinamide-beta-riboside + Orthophosphate <=> Nicotinamide + alpha-D-Ribose 1-phosphate (R02294, EC 2.4.2.1). Catalysed by purine-nucleoside phosphorylase: punA.

[Modules complete in this genome]
NAD biosynthesis, aspartate => quinolinate => NAD (M00115)
